A KEGG organism pathway
Organism: Bacillus cereus E33L (Prokaryotes > Bacteria > Bacilli > Bacillus)
Projected from a reference pathway through KEGG orthologs, so not all of it need apply to this organism.

[Genes]
fliE (BCE33L1522): flagellar hook-basal body complex [K02408]
fliF (BCE33L1523): flagellar M-ring protein [K02409]
fliG (BCE33L1524): flagellar motor switch protein G [K02410]
BCE33L1525: conserved hypothetical protein [K02411]
fliI (BCE33L1526): flagellum-specific ATP synthase [K02412; EC 7.4.2.8]
fliM (BCE33L1539): flagellar motor switch protein M [K02416]
cheC (BCE33L1508): chemotaxis protein [K02417]
fliN (BCE33L1538): flagellar motor switch protein N [K02417]
fliN (BCE33L1540): flagellar motor switch protein N [K02417]
fliP (BCE33L1542): flagellar biosynthetic protein P [K02419]
fliQ (BCE33L1543): flagellar biosynthetic protein Q [K02420]
fliR (BCE33L1544): flagellar biosynthetic protein [K02421]
flhA (BCE33L1546): flagellar biosynthesis protein [K02400]
flhB (BCE33L1545): flagellar biosynthetic protein [K02401]
flgB (BCE33L1520): flagellar basal-body rod protein [K02387]
flgC (BCE33L1521): flagellar basal-body rod protein [K02388]
flgD (BCE33L1529): basal-body rod modification protein [K02389]
flgE (BCE33L1530): flagellar hook protein [K02390]
flhG (BCE33L1548): flagellar basal-body rod protein [K02392]
flgK (BCE33L1515): flagellar hook-associated protein 1 [K02396]
flgL (BCE33L1516): flagellar hook-associated protein 3 [K02397]
hag (BCE33L1535): flagellin [K02406]
fliC (BCE33L1536): flagellin [K02406]
fliD (BCE33L1517): flagellar hook-associated protein 2 [K02407]
fliS (BCE33L1518): flagellar protein [K02422]
motA (BCE33L1504): chemotaxis protein [K02556]
motA (BCE33L4260): chemotaxis motA protein (motility protein A) [K02556]
motB (BCE33L1505): chemotaxis motB protein, OmpA family [K02557]
motB (BCE33L4259): chemotaxis motB protein (Motility protein B) [K02557]
BCE33L0753: amino acid ABC transporter, amino acid-binding protein [K02424]
sigA (BCE33L4042): RNA polymerase sigma-43 factor [K03086]
sigA (pE33L466_0212): RNA polymerase sigma factor (sigma-A) (sigma-43) [K03086]
sigL (BCE33L4831): RNA polymerase sigma-54 factor [K03092]

Name of this pathway: Flagellar assembly - Bacillus cereus E33L
KEGG pathway bcz02040
Class: Cellular Processes > Cell motility
